Pathway: Nucleotide excision repair - Mannheimia varigena USDA-ARS-USMARC-1388
KEGG pathway mve03420
Organism: Mannheimia varigena USDA-ARS-USMARC-1388 (Prokaryotes > Bacteria > other Gammaproteobacteria > Mannheimia)
Projected from a reference pathway through KEGG orthologs, so not all of it need apply to this organism.
Only part of this genome's gene assignments is listed here.
Class: Genetic Information Processing > Replication and repair

Genes:
* X875_15150: DNA ligase [K01972; EC 6.5.1.2]
* X875_9490: DNA polymerase I (POL I) [K02335; EC 2.7.7.7]
* X875_4540: DNA helicase II [K03657; EC 5.6.2.4]
* X875_12190: UvrABC system protein A [K03701]
* X875_10560: UvrABC system protein B [K03702]
* X875_13430: UvrABC system protein C [K03703]
* X875_16500: Transcription-repair-coupling factor [K03723; EC 5.6.2.4]
